Keratan sulfate degradation in Homo sapiens
Subsystem of ecModel_batch (SysBioChalmers/EnzymeConstrained_humanModels), a genome-scale metabolic model of Homo sapiens. It holds 173 reactions and 13 genes.

reaction | equation | compartment | EC | gene rule | PMID
(arm) | H2O + keratan sulfate I => pmet_HMR_7373 | extracellular | - | FUCA2 or FUCA1 | -
(No1) | 1.6244e-05 prot_Q9BTY2 + pmet_HMR_7373 => 6-deoxy-L-galactose + keratan sulfate I, degradation product 1 | extracellular | - | FUCA2 | -
(No2) | 1.6244e-05 prot_P04066 + pmet_HMR_7373 => 6-deoxy-L-galactose + keratan sulfate I, degradation product 1 | extracellular | - | FUCA1 | -
(arm) | H2O + keratan sulfate I => pmet_HMR_7375 | lysosome | - | FUCA2 or FUCA1 | -
(No1) | 1.6244e-05 prot_Q9BTY2 [extracellular] + pmet_HMR_7375 [lysosome] => 6-deoxy-L-galactose [lysosome] + keratan sulfate I, degradation product 1 [lysosome] | several | - | FUCA2 | -
(No1) | H2O [lysosome] + keratan sulfate I, degradation product 1 [lysosome] + 1.0684e-06 prot_P20933 [extracellular] => [protein]-L-asparagine [lysosome] + keratan sulfate I, degradation product 2 [lysosome] | several | - | AGA | -
(No1) | H2O [lysosome] + keratan sulfate I, degradation product 2 [lysosome] + 0.00013175 prot_Q8NFI3 [extracellular] => keratan sulfate I, degradation product 3 [lysosome] + N-acetylglucosamine [lysosome] | several | - | ENGASE | -
(No1) | H2O [lysosome] + keratan sulfate I, degradation product 3 [lysosome] + 1.5632e-07 prot_P16278 [extracellular] + 1.5632e-07 prot_P10619 [extracellular] + 1.5632e-07 prot_Q99519 [extracellular] + 1.5632e-07 prot_P34059 [extracellular] => keratan sulfate I, degradation product 4 [lysosome] + N-acetylneuraminate [lysosome] | several | - | CTSA and GALNS and GLB1 and NEU1 | -
(No1) | H2O [lysosome] + keratan sulfate I, degradation product 4 [lysosome] + 1.5632e-07 prot_P16278 [extracellular] + 1.5632e-07 prot_P10619 [extracellular] + 1.5632e-07 prot_Q99519 [extracellular] + 1.5632e-07 prot_P34059 [extracellular] => H+ [lysosome] + keratan sulfate I, degradation product 5 [lysosome] + sulfate [lysosome] | several | - | CTSA and GALNS and GLB1 and NEU1 | -
(No1) | 2 H2O [lysosome] + keratan sulfate I, degradation product 5 [lysosome] + 1.5632e-07 prot_P16278 [extracellular] + 1.5632e-07 prot_P10619 [extracellular] + 1.5632e-07 prot_Q99519 [extracellular] + 1.5632e-07 prot_P34059 [extracellular] => 2 galactose [lysosome] + keratan sulfate I, degradation product 6 [lysosome] | several | - | CTSA and GALNS and GLB1 and NEU1 | -
(No1) | H2O [lysosome] + keratan sulfate I, degradation product 6 [lysosome] + 0.00018077 prot_P15586 [extracellular] => H+ [lysosome] + keratan sulfate I, degradation product 7 [lysosome] + sulfate [lysosome] | several | - | GNS | -
(arm) | 2 H2O + keratan sulfate I, degradation product 7 => pmet_HMR_7383 | lysosome | - | HEXB or HEXD or HEXA | -
(No1) | 2.0032e-07 prot_P07686 [extracellular] + pmet_HMR_7383 [lysosome] => keratan sulfate I, degradation product 8 [lysosome] + 2 N-acetylglucosamine [lysosome] | several | - | HEXB | -
(No1) | H2O [lysosome] + keratan sulfate I, degradation product 8 [lysosome] + 1.5632e-07 prot_P16278 [extracellular] + 1.5632e-07 prot_P10619 [extracellular] + 1.5632e-07 prot_Q99519 [extracellular] + 1.5632e-07 prot_P34059 [extracellular] => galactose [lysosome] + keratan sulfate I, degradation product 9 [lysosome] | several | - | CTSA and GALNS and GLB1 and NEU1 | -
(No1) | H2O [lysosome] + keratan sulfate I, degradation product 9 [lysosome] + 0.00018077 prot_P15586 [extracellular] => H+ [lysosome] + keratan sulfate I, degradation product 10 [lysosome] + sulfate [lysosome] | several | - | GNS | -
(arm) | H2O + keratan sulfate I, degradation product 10 => pmet_HMR_7386 | lysosome | - | HEXB or HEXD or HEXA | -
(No1) | 2.0032e-07 prot_P07686 [extracellular] + pmet_HMR_7386 [lysosome] => keratan sulfate I, degradation product 11 [lysosome] + N-acetylglucosamine [lysosome] | several | - | HEXB | -
(No1) | H2O [lysosome] + keratan sulfate I, degradation product 11 [lysosome] + 1.5632e-07 prot_P16278 [extracellular] + 1.5632e-07 prot_P10619 [extracellular] + 1.5632e-07 prot_Q99519 [extracellular] + 1.5632e-07 prot_P34059 [extracellular] => galactose [lysosome] + keratan sulfate I, degradation product 12 [lysosome] | several | - | CTSA and GALNS and GLB1 and NEU1 | -
(No1) | H2O [lysosome] + keratan sulfate I, degradation product 12 [lysosome] + 0.00018077 prot_P15586 [extracellular] => H+ [lysosome] + keratan sulfate I, degradation product 13 [lysosome] + sulfate [lysosome] | several | - | GNS | -
(arm) | H2O + keratan sulfate I, degradation product 13 => pmet_HMR_7390 | lysosome | - | HEXB or HEXD or HEXA | -
(No1) | 2.0032e-07 prot_P07686 [extracellular] + pmet_HMR_7390 [lysosome] => keratan sulfate I, degradation product 14 [lysosome] + N-acetylglucosamine [lysosome] | several | - | HEXB | -
(No1) | H2O [lysosome] + keratan sulfate I, degradation product 14 [lysosome] + 1.5632e-07 prot_P16278 [extracellular] + 1.5632e-07 prot_P10619 [extracellular] + 1.5632e-07 prot_Q99519 [extracellular] + 1.5632e-07 prot_P34059 [extracellular] => galactose [lysosome] + keratan sulfate I, degradation product 15 [lysosome] | several | - | CTSA and GALNS and GLB1 and NEU1 | -
(No1) | H2O [lysosome] + keratan sulfate I, degradation product 15 [lysosome] + 0.00018077 prot_P15586 [extracellular] => H+ [lysosome] + keratan sulfate I, degradation product 16 [lysosome] + sulfate [lysosome] | several | - | GNS | -
(arm) | H2O + keratan sulfate I, degradation product 16 => pmet_HMR_7394 | lysosome | - | HEXB or HEXD or HEXA | -
(No1) | 2.0032e-07 prot_P07686 [extracellular] + pmet_HMR_7394 [lysosome] => keratan sulfate I, degradation product 17 [lysosome] + N-acetylglucosamine [lysosome] | several | - | HEXB | -
(No1) | H2O [lysosome] + keratan sulfate I, degradation product 17 [lysosome] + 1.5632e-07 prot_P16278 [extracellular] + 1.5632e-07 prot_P10619 [extracellular] + 1.5632e-07 prot_Q99519 [extracellular] + 1.5632e-07 prot_P34059 [extracellular] => galactose [lysosome] + keratan sulfate I, degradation product 18 [lysosome] | several | - | CTSA and GALNS and GLB1 and NEU1 | -
(No1) | H2O [lysosome] + keratan sulfate I, degradation product 18 [lysosome] + 0.00018077 prot_P15586 [extracellular] => H+ [lysosome] + keratan sulfate I, degradation product 19 [lysosome] + sulfate [lysosome] | several | - | GNS | -
(arm) | H2O + keratan sulfate I, degradation product 19 => pmet_HMR_7399 | lysosome | - | HEXB or HEXD or HEXA | -
(No1) | 2.0032e-07 prot_P07686 [extracellular] + pmet_HMR_7399 [lysosome] => keratan sulfate I, degradation product 20 [lysosome] + N-acetylglucosamine [lysosome] | several | - | HEXB | -
(No1) | H2O [lysosome] + keratan sulfate I, degradation product 20 [lysosome] + 1.5632e-07 prot_P16278 [extracellular] + 1.5632e-07 prot_P10619 [extracellular] + 1.5632e-07 prot_Q99519 [extracellular] + 1.5632e-07 prot_P34059 [extracellular] => galactose [lysosome] + keratan sulfate I, degradation product 21 [lysosome] | several | - | CTSA and GALNS and GLB1 and NEU1 | -
(No1) | H2O [lysosome] + keratan sulfate I, degradation product 21 [lysosome] + 0.00018077 prot_P15586 [extracellular] => H+ [lysosome] + keratan sulfate I, degradation product 22 [lysosome] + sulfate [lysosome] | several | - | GNS | -
(arm) | H2O + keratan sulfate I, degradation product 22 => pmet_HMR_7402 | lysosome | - | HEXB or HEXD or HEXA | -
(No1) | 2.0032e-07 prot_P07686 [extracellular] + pmet_HMR_7402 [lysosome] => keratan sulfate I, degradation product 23 [lysosome] + N-acetylglucosamine [lysosome] | several | - | HEXB | -
(No1) | H2O [lysosome] + keratan sulfate I, degradation product 23 [lysosome] + 1.5632e-07 prot_P16278 [extracellular] + 1.5632e-07 prot_P10619 [extracellular] + 1.5632e-07 prot_Q99519 [extracellular] + 1.5632e-07 prot_P34059 [extracellular] => galactose [lysosome] + keratan sulfate I, degradation product 24 [lysosome] | several | - | CTSA and GALNS and GLB1 and NEU1 | -
(No1) | H2O [lysosome] + keratan sulfate I, degradation product 24 [lysosome] + 0.00018077 prot_P15586 [extracellular] => H+ [lysosome] + keratan sulfate I, degradation product 25 [lysosome] + sulfate [lysosome] | several | - | GNS | -
(arm) | H2O + keratan sulfate I, degradation product 25 => pmet_HMR_7406 | lysosome | - | HEXB or HEXD or HEXA | -
(No1) | 2.0032e-07 prot_P07686 [extracellular] + pmet_HMR_7406 [lysosome] => keratan sulfate I, degradation product 26 [lysosome] + N-acetylglucosamine [lysosome] | several | - | HEXB | -
(No1) | H2O [lysosome] + keratan sulfate I, degradation product 26 [lysosome] + 1.5632e-07 prot_P16278 [extracellular] + 1.5632e-07 prot_P10619 [extracellular] + 1.5632e-07 prot_Q99519 [extracellular] + 1.5632e-07 prot_P34059 [extracellular] => galactose [lysosome] + keratan sulfate I, degradation product 27 [lysosome] | several | - | CTSA and GALNS and GLB1 and NEU1 | -
(No1) | H2O [lysosome] + keratan sulfate I, degradation product 27 [lysosome] + 0.00018077 prot_P15586 [extracellular] => H+ [lysosome] + keratan sulfate I, degradation product 28 [lysosome] + sulfate [lysosome] | several | - | GNS | -
(arm) | H2O + keratan sulfate I, degradation product 28 => pmet_HMR_7410 | lysosome | - | HEXB or HEXD or HEXA | -
(No1) | 2.0032e-07 prot_P07686 [extracellular] + pmet_HMR_7410 [lysosome] => keratan sulfate I, degradation product 29 [lysosome] + N-acetylglucosamine [lysosome] | several | - | HEXB | -
(No1) | H2O [lysosome] + keratan sulfate I, degradation product 29 [lysosome] + 1.5632e-07 prot_P16278 [extracellular] + 1.5632e-07 prot_P10619 [extracellular] + 1.5632e-07 prot_Q99519 [extracellular] + 1.5632e-07 prot_P34059 [extracellular] => galactose [lysosome] + keratan sulfate I, degradation product 30 [lysosome] | several | - | CTSA and GALNS and GLB1 and NEU1 | -
(No1) | H2O [lysosome] + keratan sulfate I, degradation product 30 [lysosome] + 0.00018077 prot_P15586 [extracellular] => H+ [lysosome] + keratan sulfate I, degradation product 31 [lysosome] + sulfate [lysosome] | several | - | GNS | -
(arm) | H2O + keratan sulfate I, degradation product 31 => pmet_HMR_7414 | lysosome | - | HEXB or HEXD or HEXA | -
(No1) | 2.0032e-07 prot_P07686 [extracellular] + pmet_HMR_7414 [lysosome] => keratan sulfate I, degradation product 32 [lysosome] + N-acetylglucosamine [lysosome] | several | - | HEXB | -
(No1) | H2O [lysosome] + keratan sulfate I, degradation product 32 [lysosome] + 1.5632e-07 prot_P16278 [extracellular] + 1.5632e-07 prot_P10619 [extracellular] + 1.5632e-07 prot_Q99519 [extracellular] + 1.5632e-07 prot_P34059 [extracellular] => galactose [lysosome] + keratan sulfate I, degradation product 33 [lysosome] | several | - | CTSA and GALNS and GLB1 and NEU1 | -
(No1) | H2O [lysosome] + keratan sulfate I, degradation product 33 [lysosome] + 0.00018077 prot_P15586 [extracellular] => H+ [lysosome] + keratan sulfate I, degradation product 34 [lysosome] + sulfate [lysosome] | several | - | GNS | -
(arm) | H2O + keratan sulfate I, degradation product 34 => pmet_HMR_7419 | lysosome | - | HEXB or HEXD or HEXA | -
(No1) | 2.0032e-07 prot_P07686 [extracellular] + pmet_HMR_7419 [lysosome] => keratan sulfate I, degradation product 35 [lysosome] + N-acetylglucosamine [lysosome] | several | - | HEXB | -
(No1) | H2O [lysosome] + keratan sulfate I, degradation product 35 [lysosome] + 1.5632e-07 prot_P16278 [extracellular] + 1.5632e-07 prot_P10619 [extracellular] + 1.5632e-07 prot_Q99519 [extracellular] + 1.5632e-07 prot_P34059 [extracellular] => galactose [lysosome] + keratan sulfate I, degradation product 36 [lysosome] | several | - | CTSA and GALNS and GLB1 and NEU1 | -
(No1) | H2O [lysosome] + keratan sulfate I, degradation product 36 [lysosome] + 0.00018077 prot_P15586 [extracellular] => H+ [lysosome] + keratan sulfate I, degradation product 37 [lysosome] + sulfate [lysosome] | several | - | GNS | -
(arm) | H2O + keratan sulfate I, degradation product 37 => pmet_HMR_7422 | lysosome | - | HEXB or HEXD or HEXA | -
(No1) | 2.0032e-07 prot_P07686 [extracellular] + pmet_HMR_7422 [lysosome] => keratan sulfate I, degradation product 38 [lysosome] + N-acetylglucosamine [lysosome] | several | - | HEXB | -
(No1) | H2O [lysosome] + keratan sulfate I, degradation product 38 [lysosome] + 1.5632e-07 prot_P16278 [extracellular] + 1.5632e-07 prot_P10619 [extracellular] + 1.5632e-07 prot_Q99519 [extracellular] + 1.5632e-07 prot_P34059 [extracellular] => galactose [lysosome] + keratan sulfate I, degradation product 39 [lysosome] | several | - | CTSA and GALNS and GLB1 and NEU1 | -
(arm) | H2O + keratan sulfate I, degradation product 39 => pmet_HMR_7425 | lysosome | - | HEXB or HEXD or HEXA | -
(No1) | 2.0032e-07 prot_P07686 [extracellular] + pmet_HMR_7425 [lysosome] => keratan sulfate I, degradation product 40 [lysosome] + N-acetylglucosamine [lysosome] | several | - | HEXB | -
(No1) | H2O [lysosome] + keratan sulfate I, degradation product 40 [lysosome] + 1.5632e-07 prot_P16278 [extracellular] + 1.5632e-07 prot_P10619 [extracellular] + 1.5632e-07 prot_Q99519 [extracellular] + 1.5632e-07 prot_P34059 [extracellular] => galactose [lysosome] + keratan sulfate I, degradation product 41 [lysosome] | several | - | CTSA and GALNS and GLB1 and NEU1 | -
(arm) | H2O + keratan sulfate I, degradation product 41 => pmet_HMR_7427 | lysosome | - | HEXB or HEXD or HEXA | -
(No1) | 2.0032e-07 prot_P07686 [extracellular] + pmet_HMR_7427 [lysosome] => (alpha-D-mannosyl)2-beta-D-mannosyl-N-acetylglucosamine [lysosome] + N-acetylglucosamine [lysosome] | several | - | HEXB | -
(No2) | 2.0032e-07 prot_Q8WVB3 [extracellular] + pmet_HMR_7427 [lysosome] => (alpha-D-mannosyl)2-beta-D-mannosyl-N-acetylglucosamine [lysosome] + N-acetylglucosamine [lysosome] | several | - | HEXD | -
(No3) | 2.0032e-07 prot_P06865 [extracellular] + pmet_HMR_7427 [lysosome] => (alpha-D-mannosyl)2-beta-D-mannosyl-N-acetylglucosamine [lysosome] + N-acetylglucosamine [lysosome] | several | - | HEXA | -
(No2) | 2.0032e-07 prot_Q8WVB3 [extracellular] + pmet_HMR_7425 [lysosome] => keratan sulfate I, degradation product 40 [lysosome] + N-acetylglucosamine [lysosome] | several | - | HEXD | -
(No3) | 2.0032e-07 prot_P06865 [extracellular] + pmet_HMR_7425 [lysosome] => keratan sulfate I, degradation product 40 [lysosome] + N-acetylglucosamine [lysosome] | several | - | HEXA | -
(No2) | 2.0032e-07 prot_Q8WVB3 [extracellular] + pmet_HMR_7422 [lysosome] => keratan sulfate I, degradation product 38 [lysosome] + N-acetylglucosamine [lysosome] | several | - | HEXD | -
(No3) | 2.0032e-07 prot_P06865 [extracellular] + pmet_HMR_7422 [lysosome] => keratan sulfate I, degradation product 38 [lysosome] + N-acetylglucosamine [lysosome] | several | - | HEXA | -
(arm) | 2 H2O + keratan sulfate I, degradation product 36 => pmet_HMR_7423 | lysosome | - | HEXB or HEXD or HEXA | -
(No1) | 2.0032e-07 prot_P07686 [extracellular] + pmet_HMR_7423 [lysosome] => H+ [lysosome] + keratan sulfate I, degradation product 38 [lysosome] + N-acetylglucosamine [lysosome] + sulfate [lysosome] | several | - | HEXB | -
(No2) | 2.0032e-07 prot_Q8WVB3 [extracellular] + pmet_HMR_7423 [lysosome] => H+ [lysosome] + keratan sulfate I, degradation product 38 [lysosome] + N-acetylglucosamine [lysosome] + sulfate [lysosome] | several | - | HEXD | -
(No3) | 2.0032e-07 prot_P06865 [extracellular] + pmet_HMR_7423 [lysosome] => H+ [lysosome] + keratan sulfate I, degradation product 38 [lysosome] + N-acetylglucosamine [lysosome] + sulfate [lysosome] | several | - | HEXA | -
(No2) | 2.0032e-07 prot_Q8WVB3 [extracellular] + pmet_HMR_7419 [lysosome] => keratan sulfate I, degradation product 35 [lysosome] + N-acetylglucosamine [lysosome] | several | - | HEXD | -
(No3) | 2.0032e-07 prot_P06865 [extracellular] + pmet_HMR_7419 [lysosome] => keratan sulfate I, degradation product 35 [lysosome] + N-acetylglucosamine [lysosome] | several | - | HEXA | -
(arm) | 2 H2O + keratan sulfate I, degradation product 33 => pmet_HMR_7418 | lysosome | - | HEXB or HEXD or HEXA | -
(No1) | 2.0032e-07 prot_P07686 [extracellular] + pmet_HMR_7418 [lysosome] => H+ [lysosome] + keratan sulfate I, degradation product 35 [lysosome] + N-acetylglucosamine [lysosome] + sulfate [lysosome] | several | - | HEXB | -
(No2) | 2.0032e-07 prot_Q8WVB3 [extracellular] + pmet_HMR_7418 [lysosome] => H+ [lysosome] + keratan sulfate I, degradation product 35 [lysosome] + N-acetylglucosamine [lysosome] + sulfate [lysosome] | several | - | HEXD | -
(No3) | 2.0032e-07 prot_P06865 [extracellular] + pmet_HMR_7418 [lysosome] => H+ [lysosome] + keratan sulfate I, degradation product 35 [lysosome] + N-acetylglucosamine [lysosome] + sulfate [lysosome] | several | - | HEXA | -
(No2) | 2.0032e-07 prot_Q8WVB3 [extracellular] + pmet_HMR_7414 [lysosome] => keratan sulfate I, degradation product 32 [lysosome] + N-acetylglucosamine [lysosome] | several | - | HEXD | -
(No3) | 2.0032e-07 prot_P06865 [extracellular] + pmet_HMR_7414 [lysosome] => keratan sulfate I, degradation product 32 [lysosome] + N-acetylglucosamine [lysosome] | several | - | HEXA | -
(arm) | 2 H2O + keratan sulfate I, degradation product 30 => pmet_HMR_7415 | lysosome | - | HEXB or HEXD or HEXA | -
(No1) | 2.0032e-07 prot_P07686 [extracellular] + pmet_HMR_7415 [lysosome] => H+ [lysosome] + keratan sulfate I, degradation product 32 [lysosome] + N-acetylglucosamine [lysosome] + sulfate [lysosome] | several | - | HEXB | -
(No2) | 2.0032e-07 prot_Q8WVB3 [extracellular] + pmet_HMR_7415 [lysosome] => H+ [lysosome] + keratan sulfate I, degradation product 32 [lysosome] + N-acetylglucosamine [lysosome] + sulfate [lysosome] | several | - | HEXD | -
(No3) | 2.0032e-07 prot_P06865 [extracellular] + pmet_HMR_7415 [lysosome] => H+ [lysosome] + keratan sulfate I, degradation product 32 [lysosome] + N-acetylglucosamine [lysosome] + sulfate [lysosome] | several | - | HEXA | -
(No2) | 2.0032e-07 prot_Q8WVB3 [extracellular] + pmet_HMR_7410 [lysosome] => keratan sulfate I, degradation product 29 [lysosome] + N-acetylglucosamine [lysosome] | several | - | HEXD | -
(No3) | 2.0032e-07 prot_P06865 [extracellular] + pmet_HMR_7410 [lysosome] => keratan sulfate I, degradation product 29 [lysosome] + N-acetylglucosamine [lysosome] | several | - | HEXA | -
(arm) | 2 H2O + keratan sulfate I, degradation product 27 => pmet_HMR_7411 | lysosome | - | HEXB or HEXD or HEXA | -
(No1) | 2.0032e-07 prot_P07686 [extracellular] + pmet_HMR_7411 [lysosome] => H+ [lysosome] + keratan sulfate I, degradation product 29 [lysosome] + N-acetylglucosamine [lysosome] + sulfate [lysosome] | several | - | HEXB | -
(No2) | 2.0032e-07 prot_Q8WVB3 [extracellular] + pmet_HMR_7411 [lysosome] => H+ [lysosome] + keratan sulfate I, degradation product 29 [lysosome] + N-acetylglucosamine [lysosome] + sulfate [lysosome] | several | - | HEXD | -
(No3) | 2.0032e-07 prot_P06865 [extracellular] + pmet_HMR_7411 [lysosome] => H+ [lysosome] + keratan sulfate I, degradation product 29 [lysosome] + N-acetylglucosamine [lysosome] + sulfate [lysosome] | several | - | HEXA | -
(No2) | 2.0032e-07 prot_Q8WVB3 [extracellular] + pmet_HMR_7406 [lysosome] => keratan sulfate I, degradation product 26 [lysosome] + N-acetylglucosamine [lysosome] | several | - | HEXD | -
(No3) | 2.0032e-07 prot_P06865 [extracellular] + pmet_HMR_7406 [lysosome] => keratan sulfate I, degradation product 26 [lysosome] + N-acetylglucosamine [lysosome] | several | - | HEXA | -
(arm) | 2 H2O + keratan sulfate I, degradation product 24 => pmet_HMR_7407 | lysosome | - | HEXB or HEXD or HEXA | -
(No1) | 2.0032e-07 prot_P07686 [extracellular] + pmet_HMR_7407 [lysosome] => H+ [lysosome] + keratan sulfate I, degradation product 26 [lysosome] + N-acetylglucosamine [lysosome] + sulfate [lysosome] | several | - | HEXB | -
(No2) | 2.0032e-07 prot_Q8WVB3 [extracellular] + pmet_HMR_7407 [lysosome] => H+ [lysosome] + keratan sulfate I, degradation product 26 [lysosome] + N-acetylglucosamine [lysosome] + sulfate [lysosome] | several | - | HEXD | -
(No3) | 2.0032e-07 prot_P06865 [extracellular] + pmet_HMR_7407 [lysosome] => H+ [lysosome] + keratan sulfate I, degradation product 26 [lysosome] + N-acetylglucosamine [lysosome] + sulfate [lysosome] | several | - | HEXA | -
(No2) | 2.0032e-07 prot_Q8WVB3 [extracellular] + pmet_HMR_7402 [lysosome] => keratan sulfate I, degradation product 23 [lysosome] + N-acetylglucosamine [lysosome] | several | - | HEXD | -
(No3) | 2.0032e-07 prot_P06865 [extracellular] + pmet_HMR_7402 [lysosome] => keratan sulfate I, degradation product 23 [lysosome] + N-acetylglucosamine [lysosome] | several | - | HEXA | -
(arm) | 2 H2O + keratan sulfate I, degradation product 21 => pmet_HMR_7403 | lysosome | - | HEXB or HEXD or HEXA | -
(No1) | 2.0032e-07 prot_P07686 [extracellular] + pmet_HMR_7403 [lysosome] => H+ [lysosome] + keratan sulfate I, degradation product 23 [lysosome] + N-acetylglucosamine [lysosome] + sulfate [lysosome] | several | - | HEXB | -
(No2) | 2.0032e-07 prot_Q8WVB3 [extracellular] + pmet_HMR_7403 [lysosome] => H+ [lysosome] + keratan sulfate I, degradation product 23 [lysosome] + N-acetylglucosamine [lysosome] + sulfate [lysosome] | several | - | HEXD | -
(No3) | 2.0032e-07 prot_P06865 [extracellular] + pmet_HMR_7403 [lysosome] => H+ [lysosome] + keratan sulfate I, degradation product 23 [lysosome] + N-acetylglucosamine [lysosome] + sulfate [lysosome] | several | - | HEXA | -
(No2) | 2.0032e-07 prot_Q8WVB3 [extracellular] + pmet_HMR_7399 [lysosome] => keratan sulfate I, degradation product 20 [lysosome] + N-acetylglucosamine [lysosome] | several | - | HEXD | -
(No3) | 2.0032e-07 prot_P06865 [extracellular] + pmet_HMR_7399 [lysosome] => keratan sulfate I, degradation product 20 [lysosome] + N-acetylglucosamine [lysosome] | several | - | HEXA | -
(arm) | 2 H2O + keratan sulfate I, degradation product 18 => pmet_HMR_7398 | lysosome | - | HEXB or HEXD or HEXA | -
(No1) | 2.0032e-07 prot_P07686 [extracellular] + pmet_HMR_7398 [lysosome] => H+ [lysosome] + keratan sulfate I, degradation product 20 [lysosome] + N-acetylglucosamine [lysosome] + sulfate [lysosome] | several | - | HEXB | -
(No2) | 2.0032e-07 prot_Q8WVB3 [extracellular] + pmet_HMR_7398 [lysosome] => H+ [lysosome] + keratan sulfate I, degradation product 20 [lysosome] + N-acetylglucosamine [lysosome] + sulfate [lysosome] | several | - | HEXD | -
(No3) | 2.0032e-07 prot_P06865 [extracellular] + pmet_HMR_7398 [lysosome] => H+ [lysosome] + keratan sulfate I, degradation product 20 [lysosome] + N-acetylglucosamine [lysosome] + sulfate [lysosome] | several | - | HEXA | -
(No2) | 2.0032e-07 prot_Q8WVB3 [extracellular] + pmet_HMR_7394 [lysosome] => keratan sulfate I, degradation product 17 [lysosome] + N-acetylglucosamine [lysosome] | several | - | HEXD | -
(No3) | 2.0032e-07 prot_P06865 [extracellular] + pmet_HMR_7394 [lysosome] => keratan sulfate I, degradation product 17 [lysosome] + N-acetylglucosamine [lysosome] | several | - | HEXA | -
(arm) | 2 H2O + keratan sulfate I, degradation product 15 => pmet_HMR_7395 | lysosome | - | HEXB or HEXD or HEXA | -
(No1) | 2.0032e-07 prot_P07686 [extracellular] + pmet_HMR_7395 [lysosome] => H+ [lysosome] + keratan sulfate I, degradation product 17 [lysosome] + N-acetylglucosamine [lysosome] + sulfate [lysosome] | several | - | HEXB | -
(No2) | 2.0032e-07 prot_Q8WVB3 [extracellular] + pmet_HMR_7395 [lysosome] => H+ [lysosome] + keratan sulfate I, degradation product 17 [lysosome] + N-acetylglucosamine [lysosome] + sulfate [lysosome] | several | - | HEXD | -
(No3) | 2.0032e-07 prot_P06865 [extracellular] + pmet_HMR_7395 [lysosome] => H+ [lysosome] + keratan sulfate I, degradation product 17 [lysosome] + N-acetylglucosamine [lysosome] + sulfate [lysosome] | several | - | HEXA | -
(No2) | 2.0032e-07 prot_Q8WVB3 [extracellular] + pmet_HMR_7390 [lysosome] => keratan sulfate I, degradation product 14 [lysosome] + N-acetylglucosamine [lysosome] | several | - | HEXD | -
(No3) | 2.0032e-07 prot_P06865 [extracellular] + pmet_HMR_7390 [lysosome] => keratan sulfate I, degradation product 14 [lysosome] + N-acetylglucosamine [lysosome] | several | - | HEXA | -
(arm) | 2 H2O + keratan sulfate I, degradation product 12 => pmet_HMR_7391 | lysosome | - | HEXB or HEXD or HEXA | -
(No1) | 2.0032e-07 prot_P07686 [extracellular] + pmet_HMR_7391 [lysosome] => H+ [lysosome] + keratan sulfate I, degradation product 14 [lysosome] + N-acetylglucosamine [lysosome] + sulfate [lysosome] | several | - | HEXB | -
(No2) | 2.0032e-07 prot_Q8WVB3 [extracellular] + pmet_HMR_7391 [lysosome] => H+ [lysosome] + keratan sulfate I, degradation product 14 [lysosome] + N-acetylglucosamine [lysosome] + sulfate [lysosome] | several | - | HEXD | -
(No3) | 2.0032e-07 prot_P06865 [extracellular] + pmet_HMR_7391 [lysosome] => H+ [lysosome] + keratan sulfate I, degradation product 14 [lysosome] + N-acetylglucosamine [lysosome] + sulfate [lysosome] | several | - | HEXA | -
(No2) | 2.0032e-07 prot_Q8WVB3 [extracellular] + pmet_HMR_7386 [lysosome] => keratan sulfate I, degradation product 11 [lysosome] + N-acetylglucosamine [lysosome] | several | - | HEXD | -
(No3) | 2.0032e-07 prot_P06865 [extracellular] + pmet_HMR_7386 [lysosome] => keratan sulfate I, degradation product 11 [lysosome] + N-acetylglucosamine [lysosome] | several | - | HEXA | -
(arm) | 2 H2O + keratan sulfate I, degradation product 9 => pmet_HMR_7387 | lysosome | - | HEXB or HEXD or HEXA | -
(No1) | 2.0032e-07 prot_P07686 [extracellular] + pmet_HMR_7387 [lysosome] => H+ [lysosome] + keratan sulfate I, degradation product 11 [lysosome] + N-acetylglucosamine [lysosome] + sulfate [lysosome] | several | - | HEXB | -
(No2) | 2.0032e-07 prot_Q8WVB3 [extracellular] + pmet_HMR_7387 [lysosome] => H+ [lysosome] + keratan sulfate I, degradation product 11 [lysosome] + N-acetylglucosamine [lysosome] + sulfate [lysosome] | several | - | HEXD | -
(No3) | 2.0032e-07 prot_P06865 [extracellular] + pmet_HMR_7387 [lysosome] => H+ [lysosome] + keratan sulfate I, degradation product 11 [lysosome] + N-acetylglucosamine [lysosome] + sulfate [lysosome] | several | - | HEXA | -
(No2) | 2.0032e-07 prot_Q8WVB3 [extracellular] + pmet_HMR_7383 [lysosome] => keratan sulfate I, degradation product 8 [lysosome] + 2 N-acetylglucosamine [lysosome] | several | - | HEXD | -
(No3) | 2.0032e-07 prot_P06865 [extracellular] + pmet_HMR_7383 [lysosome] => keratan sulfate I, degradation product 8 [lysosome] + 2 N-acetylglucosamine [lysosome] | several | - | HEXA | -
(arm) | 3 H2O + keratan sulfate I, degradation product 6 => pmet_HMR_7382 | lysosome | - | HEXB or HEXD or HEXA | -
(No1) | 2.0032e-07 prot_P07686 [extracellular] + pmet_HMR_7382 [lysosome] => H+ [lysosome] + keratan sulfate I, degradation product 8 [lysosome] + 2 N-acetylglucosamine [lysosome] + sulfate [lysosome] | several | - | HEXB | -
(No2) | 2.0032e-07 prot_Q8WVB3 [extracellular] + pmet_HMR_7382 [lysosome] => H+ [lysosome] + keratan sulfate I, degradation product 8 [lysosome] + 2 N-acetylglucosamine [lysosome] + sulfate [lysosome] | several | - | HEXD | -
(No3) | 2.0032e-07 prot_P06865 [extracellular] + pmet_HMR_7382 [lysosome] => H+ [lysosome] + keratan sulfate I, degradation product 8 [lysosome] + 2 N-acetylglucosamine [lysosome] + sulfate [lysosome] | several | - | HEXA | -
(No2) | 1.6244e-05 prot_P04066 [extracellular] + pmet_HMR_7375 [lysosome] => 6-deoxy-L-galactose [lysosome] + keratan sulfate I, degradation product 1 [lysosome] | several | - | FUCA1 | -
(No1) | H2O [lysosome] + keratan sulfate II (core 2-linked) [lysosome] + 1.5632e-07 prot_P16278 [extracellular] + 1.5632e-07 prot_P10619 [extracellular] + 1.5632e-07 prot_Q99519 [extracellular] + 1.5632e-07 prot_P34059 [extracellular] => keratan sulfate II (core 2-linked), degradation product 1 [lysosome] + N-acetylneuraminate [lysosome] | several | - | CTSA and GALNS and GLB1 and NEU1 | -
(No1) | H2O [lysosome] + keratan sulfate II (core 2-linked), degradation product 1 [lysosome] + 1.5632e-07 prot_P16278 [extracellular] + 1.5632e-07 prot_P10619 [extracellular] + 1.5632e-07 prot_Q99519 [extracellular] + 1.5632e-07 prot_P34059 [extracellular] => H+ [lysosome] + keratan sulfate II (core 2-linked), degradation product 2 [lysosome] + sulfate [lysosome] | several | - | CTSA and GALNS and GLB1 and NEU1 | -
(No1) | 2 H2O [lysosome] + keratan sulfate II (core 2-linked), degradation product 2 [lysosome] + 1.5632e-07 prot_P16278 [extracellular] + 1.5632e-07 prot_P10619 [extracellular] + 1.5632e-07 prot_Q99519 [extracellular] + 1.5632e-07 prot_P34059 [extracellular] => 2 galactose [lysosome] + keratan sulfate II (core 2-linked), degradation product 3 [lysosome] | several | - | CTSA and GALNS and GLB1 and NEU1 | -
(No1) | H2O [lysosome] + keratan sulfate II (core 2-linked), degradation product 3 [lysosome] + 0.00018077 prot_P15586 [extracellular] => H+ [lysosome] + keratan sulfate II (core 2-linked), degradation product 4 [lysosome] + sulfate [lysosome] | several | - | GNS | -
(arm) | H2O + keratan sulfate II (core 2-linked), degradation product 4 => pmet_HMR_7460 | lysosome | - | HEXB or HEXD or HEXA | -
(No1) | 2.0032e-07 prot_P07686 [extracellular] + pmet_HMR_7460 [lysosome] => keratan sulfate II (core 2-linked), degradation product 5 [lysosome] + N-acetylglucosamine [lysosome] | several | - | HEXB | -
(No1) | H2O [lysosome] + keratan sulfate II (core 2-linked), degradation product 5 [lysosome] + 1.5632e-07 prot_P16278 [extracellular] + 1.5632e-07 prot_P10619 [extracellular] + 1.5632e-07 prot_Q99519 [extracellular] + 1.5632e-07 prot_P34059 [extracellular] => galactose [lysosome] + keratan sulfate II (core 2-linked), degradation product 6 [lysosome] | several | - | CTSA and GALNS and GLB1 and NEU1 | -
(arm) | 2 H2O + keratan sulfate II (core 2-linked), degradation product 6 => pmet_HMR_7462 | lysosome | - | HEXB or HEXD or HEXA | -
(No1) | 2.0032e-07 prot_P07686 [extracellular] + pmet_HMR_7462 [lysosome] => H+ [lysosome] + keratan sulfate II (core 2-linked), degradation product 8 [lysosome] + N-acetylglucosamine [lysosome] + sulfate [lysosome] | several | - | HEXB | -
(No1) | H2O [lysosome] + keratan sulfate II (core 2-linked), degradation product 8 [lysosome] + 1.5632e-07 prot_P16278 [extracellular] + 1.5632e-07 prot_P10619 [extracellular] + 1.5632e-07 prot_Q99519 [extracellular] + 1.5632e-07 prot_P34059 [extracellular] => galactose [lysosome] + keratan sulfate II (core 2-linked), degradation product 9 [lysosome] | several | - | CTSA and GALNS and GLB1 and NEU1 | -
(arm) | H2O + keratan sulfate II (core 2-linked), degradation product 9 => pmet_HMR_7466 | lysosome | - | HEXB or HEXD or HEXA | -
(No1) | 2.0032e-07 prot_P07686 [extracellular] + pmet_HMR_7466 [lysosome] => F1alpha [lysosome] + N-acetylglucosamine [lysosome] | several | - | HEXB | -
(No1) | F1alpha [lysosome] + H2O [lysosome] + 1.5632e-07 prot_P16278 [extracellular] + 1.5632e-07 prot_P10619 [extracellular] + 1.5632e-07 prot_Q99519 [extracellular] + 1.5632e-07 prot_P34059 [extracellular] => core 6 [lysosome] + galactose [lysosome] | several | - | CTSA and GALNS and GLB1 and NEU1 | -
HMR_7468 | core 6 + H2O => N-acetylglucosamine + Tn-antigen | lysosome | - | - | -
(No1) | H+ [lysosome] + Tn-antigen [lysosome] + UDP [lysosome] + 1.7042e-05 prot_P17050 [extracellular] => [protein]-L-serine [lysosome] + UDP-N-acetyl-D-galactosamine [lysosome] | several | - | NAGA | -
N-Acetylgalactosaminidase, Alpha- (No1) | H+ [lysosome] + Tn-antigen [lysosome] + UDP [lysosome] + 1.7042e-05 prot_P17050 [extracellular] => UDP-N-acetyl-D-galactosamine [lysosome] + Protein-Linked Serine Or Threonine Residue (O-Glycosylation Site) [lysosome] | several | - | NAGA | -
(No2) | 2.0032e-07 prot_Q8WVB3 [extracellular] + pmet_HMR_7466 [lysosome] => F1alpha [lysosome] + N-acetylglucosamine [lysosome] | several | - | HEXD | -
(No3) | 2.0032e-07 prot_P06865 [extracellular] + pmet_HMR_7466 [lysosome] => F1alpha [lysosome] + N-acetylglucosamine [lysosome] | several | - | HEXA | -
(No2) | 2.0032e-07 prot_Q8WVB3 [extracellular] + pmet_HMR_7462 [lysosome] => H+ [lysosome] + keratan sulfate II (core 2-linked), degradation product 8 [lysosome] + N-acetylglucosamine [lysosome] + sulfate [lysosome] | several | - | HEXD | -
(No3) | 2.0032e-07 prot_P06865 [extracellular] + pmet_HMR_7462 [lysosome] => H+ [lysosome] + keratan sulfate II (core 2-linked), degradation product 8 [lysosome] + N-acetylglucosamine [lysosome] + sulfate [lysosome] | several | - | HEXA | -
(No1) | H2O [lysosome] + keratan sulfate II (core 2-linked), degradation product 6 [lysosome] + 0.00018077 prot_P15586 [extracellular] => H+ [lysosome] + keratan sulfate II (core 2-linked), degradation product 7 [lysosome] + sulfate [lysosome] | several | - | GNS | -
(arm) | H2O + keratan sulfate II (core 2-linked), degradation product 7 => pmet_HMR_7464 | lysosome | - | HEXB or HEXD or HEXA | -
(No1) | 2.0032e-07 prot_P07686 [extracellular] + pmet_HMR_7464 [lysosome] => keratan sulfate II (core 2-linked), degradation product 8 [lysosome] + N-acetylglucosamine [lysosome] | several | - | HEXB | -
(No2) | 2.0032e-07 prot_Q8WVB3 [extracellular] + pmet_HMR_7464 [lysosome] => keratan sulfate II (core 2-linked), degradation product 8 [lysosome] + N-acetylglucosamine [lysosome] | several | - | HEXD | -
(No3) | 2.0032e-07 prot_P06865 [extracellular] + pmet_HMR_7464 [lysosome] => keratan sulfate II (core 2-linked), degradation product 8 [lysosome] + N-acetylglucosamine [lysosome] | several | - | HEXA | -
(No2) | 2.0032e-07 prot_Q8WVB3 [extracellular] + pmet_HMR_7460 [lysosome] => keratan sulfate II (core 2-linked), degradation product 5 [lysosome] + N-acetylglucosamine [lysosome] | several | - | HEXD | -
(No3) | 2.0032e-07 prot_P06865 [extracellular] + pmet_HMR_7460 [lysosome] => keratan sulfate II (core 2-linked), degradation product 5 [lysosome] + N-acetylglucosamine [lysosome] | several | - | HEXA | -
(arm) | 2 H2O + keratan sulfate II (core 2-linked), degradation product 3 => pmet_HMR_7459 | lysosome | - | HEXB or HEXD or HEXA | -
(No1) | 2.0032e-07 prot_P07686 [extracellular] + pmet_HMR_7459 [lysosome] => H+ [lysosome] + keratan sulfate II (core 2-linked), degradation product 5 [lysosome] + N-acetylglucosamine [lysosome] + sulfate [lysosome] | several | - | HEXB | -
(No2) | 2.0032e-07 prot_Q8WVB3 [extracellular] + pmet_HMR_7459 [lysosome] => H+ [lysosome] + keratan sulfate II (core 2-linked), degradation product 5 [lysosome] + N-acetylglucosamine [lysosome] + sulfate [lysosome] | several | - | HEXD | -
(No3) | 2.0032e-07 prot_P06865 [extracellular] + pmet_HMR_7459 [lysosome] => H+ [lysosome] + keratan sulfate II (core 2-linked), degradation product 5 [lysosome] + N-acetylglucosamine [lysosome] + sulfate [lysosome] | several | - | HEXA | -
(No1) | H2O [lysosome] + keratan sulfate II (core 4-linked) [lysosome] + 1.5632e-07 prot_P16278 [extracellular] + 1.5632e-07 prot_P10619 [extracellular] + 1.5632e-07 prot_Q99519 [extracellular] + 1.5632e-07 prot_P34059 [extracellular] => keratan sulfate II (core 4-linked), degradation product 1 [lysosome] + N-acetylneuraminate [lysosome] | several | - | CTSA and GALNS and GLB1 and NEU1 | -
(No1) | H2O [lysosome] + keratan sulfate II (core 4-linked), degradation product 1 [lysosome] + 1.5632e-07 prot_P16278 [extracellular] + 1.5632e-07 prot_P10619 [extracellular] + 1.5632e-07 prot_Q99519 [extracellular] + 1.5632e-07 prot_P34059 [extracellular] => H+ [lysosome] + keratan sulfate II (core 4-linked), degradation product 2 [lysosome] + sulfate [lysosome] | several | - | CTSA and GALNS and GLB1 and NEU1 | -
(No1) | 2 H2O [lysosome] + keratan sulfate II (core 4-linked), degradation product 2 [lysosome] + 1.5632e-07 prot_P16278 [extracellular] + 1.5632e-07 prot_P10619 [extracellular] + 1.5632e-07 prot_Q99519 [extracellular] + 1.5632e-07 prot_P34059 [extracellular] => 2 galactose [lysosome] + keratan sulfate II (core 4-linked), degradation product 3 [lysosome] | several | - | CTSA and GALNS and GLB1 and NEU1 | -
(No1) | H2O [lysosome] + keratan sulfate II (core 4-linked), degradation product 3 [lysosome] + 0.00018077 prot_P15586 [extracellular] => H+ [lysosome] + keratan sulfate II (core 4-linked), degradation product 4 [lysosome] + sulfate [lysosome] | several | - | GNS | -
(arm) | 2 H2O + keratan sulfate II (core 4-linked), degradation product 4 => pmet_HMR_7489 | lysosome | - | HEXB or HEXD or HEXA | -
(No1) | 2.0032e-07 prot_P07686 [extracellular] + pmet_HMR_7489 [lysosome] => keratan sulfate II (core 2-linked), degradation product 5 [lysosome] + 2 N-acetylglucosamine [lysosome] | several | - | HEXB | -
(No2) | 2.0032e-07 prot_Q8WVB3 [extracellular] + pmet_HMR_7489 [lysosome] => keratan sulfate II (core 2-linked), degradation product 5 [lysosome] + 2 N-acetylglucosamine [lysosome] | several | - | HEXD | -
(No3) | 2.0032e-07 prot_P06865 [extracellular] + pmet_HMR_7489 [lysosome] => keratan sulfate II (core 2-linked), degradation product 5 [lysosome] + 2 N-acetylglucosamine [lysosome] | several | - | HEXA | -
(arm) | 3 H2O + keratan sulfate II (core 4-linked), degradation product 3 => pmet_HMR_7488 | lysosome | - | HEXB or HEXD or HEXA | -
(No1) | 2.0032e-07 prot_P07686 [extracellular] + pmet_HMR_7488 [lysosome] => H+ [lysosome] + keratan sulfate II (core 2-linked), degradation product 5 [lysosome] + 2 N-acetylglucosamine [lysosome] + sulfate [lysosome] | several | - | HEXB | -
(No2) | 2.0032e-07 prot_Q8WVB3 [extracellular] + pmet_HMR_7488 [lysosome] => H+ [lysosome] + keratan sulfate II (core 2-linked), degradation product 5 [lysosome] + 2 N-acetylglucosamine [lysosome] + sulfate [lysosome] | several | - | HEXD | -
(No3) | 2.0032e-07 prot_P06865 [extracellular] + pmet_HMR_7488 [lysosome] => H+ [lysosome] + keratan sulfate II (core 2-linked), degradation product 5 [lysosome] + 2 N-acetylglucosamine [lysosome] + sulfate [lysosome] | several | - | HEXA | -